Cardiolipin Biosynthesis CL(i-13:0/a-25:0/a-13:0/i-22:0) (SMP0056594, PW057512)

Organism: Homo sapiens
Category: Disease

Description:
Cardiolipin (CL) is an important component of the inner mitochondrial membrane where it constitutes about 20% of the total lipid composition. It is essential for the optimal function of numerous enzymes that are involved in mitochondrial energy metabolism. (Wikipedia) Cardiolipin biosynthesis occurs mainly in the mitochondria, but there also exists an alternative synthesis route for CDP-diacylglycerol that takes place in the endoplasmic reticulum. This second route may supplement this pathway. All membrane-localized enzymes are coloured dark green in the image. First, dihydroxyacetone phosphate (or glycerone phosphate) from glycolysis is used by the cytosolic enzyme glycerol-3-phosphate dehydrogenase [NAD(+)] to synthesize sn-glycerol 3-phosphate. Second, the mitochondrial outer membrane enzyme glycerol-3-phosphate acyltransferase esterifies an acyl-group to the sn-1 position of sn-glycerol 3-phosphate to form 1-acyl-sn-glycerol 3-phosphate (lysophosphatidic acid or LPA). Third, the enzyme 1-acyl-sn-glycerol-3-phosphate acyltransferase converts LPA into phosphatidic acid (PA or 1,2-diacyl-sn-glycerol 3-phosphate) by esterifying an acyl-group to the sn-2 position of the glycerol backbone. PA is then transferred to the inner mitochondrial membrane to continue cardiolipin synthesis. Fourth, magnesium-dependent phosphatidate cytidylyltransferase catalyzes the conversion of PA into CDP-diacylglycerol. Fifth, CDP-diacylglycerol--glycerol-3-phosphate 3-phosphatidyltransferase synthesizes phosphatidylglycerophosphate (PGP). Sixth, phosphatidylglycerophosphatase and protein-tyrosine phosphatase dephosphorylates PGP to form phosphatidylglycerol (PG). Last, cardiolipin synthase catalyzes the synthesis of cardiolipin by transferring a phosphatidyl group from a second CDP-diacylglycerol to PG. It requires a divalent metal cation cofactor. Newly synthesized cardiolipins undergo remodeling, a process carried out by the enzyme tafazzin. A mutated tafazzin gene disrupts this post-synthetic remodeling and causes Barth syndrome (BTHS), an X-linked human disease (PMID: 16973164). BTHS patients seem to lack acyl specificity and consequently, many potential cardiolipin species can exist (PMID: 16226238).

Steps:
1. NADH + Dihydroxyacetone phosphate + Hydrogen Ion => NAD + Glycerol 3-phosphate; catalysed by Glycerol-3-phosphate dehydrogenase [NAD(+)], cytoplasmic (GPD1)
2. Isotridecanoyl-CoA + Glycerol 3-phosphate => Coenzyme A + LPA(i-13:0/0:0); catalysed by Glycerol-3-phosphate acyltransferase 1, mitochondrial (GPAM)
3. LPA(i-13:0/0:0) + Anteisopentacosanoyl-CoA => Coenzyme A + PA(i-13:0/a-25:0); catalysed by 1-acyl-sn-glycerol-3-phosphate acyltransferase epsilon (AGPAT5)
4. Cytidine triphosphate + PA(i-13:0/a-25:0) => CDP-DG(i-13:0/a-25:0) + Pyrophosphate; catalysed by Phosphatidate cytidylyltransferase 2 (CDS2); EC 2.7.7.41
5. CDP-DG(i-13:0/a-25:0) + Glycerol 3-phosphate => Cytidine monophosphate + PGP(i-13:0/a-25:0); catalysed by CDP-diacylglycerol--glycerol-3-phosphate 3-phosphatidyltransferase, mitochondrial (PGS1); EC 2.7.8.5
6. Water + PGP(i-13:0/a-25:0) => PG(i-13:0/a-25:0) + Phosphate; catalysed by Phosphatidylglycerophosphatase and protein-tyrosine phosphatase 1 (PTPMT1)
7. CDP-DG(a-13:0/i-22:0) + PG(i-13:0/a-25:0) => Cytidine monophosphate + CL(i-13:0/a-25:0/a-13:0/i-22:0); catalysed by Cardiolipin synthase (CRLS1)

Linked pathways:
Glycolysis via Dihydroxyacetone phosphate

Proteins:
Phosphatidate cytidylyltransferase 2 (CDS2, O95674); Cardiolipin synthase (CRLS1, Q9UJA2); CDP-diacylglycerol--glycerol-3-phosphate 3-phosphatidyltransferase, mitochondrial (PGS1, Q32NB8); Glycerol-3-phosphate acyltransferase 1, mitochondrial (GPAM, Q9HCL2); Glycerol-3-phosphate dehydrogenase [NAD(+)], cytoplasmic (GPD1, P21695); Phosphatidylglycerophosphatase and protein-tyrosine phosphatase 1 (PTPMT1, Q8WUK0); 1-acyl-sn-glycerol-3-phosphate acyltransferase epsilon (AGPAT5, Q9NUQ2)

Metabolites:
Anteisopentacosanoyl-CoA; CDP-DG(a-13:0/i-22:0); CDP-DG(i-13:0/a-25:0); CL(i-13:0/a-25:0/a-13:0/i-22:0); Coenzyme A; Cytidine monophosphate; Cytidine triphosphate; Dihydroxyacetone phosphate; Glycerol 3-phosphate; Hydrogen Ion; Isotridecanoyl-CoA; LPA(i-13:0/0:0); NAD; NADH; PA(i-13:0/a-25:0); PG(i-13:0/a-25:0); PGP(i-13:0/a-25:0); Phosphate; Pyrophosphate; Water

References:
PMID 16678169, PMID 21173190, PMID 22409430, PMID 18238778, PMID 16460752, PMID 24549054, PMID 7772607, PMID 14702039, PMID 17974005